Isoflavonoid biosynthesis in an organism or community that the file does not name
Subsystem of irreversible_cochliobolus_maize_leaf_community (niazchebuet/mazie_CH), a genome-scale metabolic model of an organism or community that the file does not name. It holds 42 reactions and 3 genes.
The model file names no subsystems; reactions are grouped by the subsystem or pathway that their identifiers have in BiGG, VMH, KEGG or MetaCyc, so a group may be only a fragment of its pathway.

1. UDP-glucose isoflavone 7-O-beta-D-glucosyltransferase
   Medicarpin + UDP-Glucose => (-)-Medicocarpin + UDP  (cytosol)

2. UDP-glucose isoflavone 7-O-beta-D-glucosyltransferase
   Medicarpin + UDP-Glucose => (-)-Medicocarpin + UDP  (mitochondrion)

3. UDP-glucose isoflavone 7-O-beta-D-glucosyltransferase
   Medicarpin + UDP-Glucose => (-)-Medicocarpin + UDP  (compartment p)

4. UDP-glucose isoflavone 7-O-beta-D-glucosyltransferase
   Medicarpin + UDP-Glucose => (-)-Medicocarpin + UDP  (compartment x)

5. UDP-glucose isoflavone 7-O-beta-D-glucosyltransferase
   Medicarpin + UDP-Glucose => (-)-Medicocarpin + UDP  (nucleus)

6. UDP-glucose isoflavone 7-O-beta-D-glucosyltransferase
   Medicarpin + UDP-Glucose => (-)-Medicocarpin + UDP  (q)

7. vestitone NADP+ oxidoreductase (fwd)
   2-Hydroxyformononetin + H+ + NADPH => (-)-Vestitone + NADP  (cytosol)
   Genes: GRMZM2G088088 or AC226235.2_FGP001 or GRMZM2G088088 or GRMZM2G004036 or AC226235.2_FGP001 or GRMZM2G004036

8. vestitone NADP+ oxidoreductase (rev)
   (-)-Vestitone + NADP => 2-Hydroxyformononetin + H+ + NADPH  (cytosol)
   Genes: GRMZM2G088088 or AC226235.2_FGP001 or GRMZM2G088088 or GRMZM2G004036 or AC226235.2_FGP001 or GRMZM2G004036

9. vestitone NADP+ oxidoreductase (fwd)
   2-Hydroxyformononetin + H+ + NADPH => (-)-Vestitone + NADP  (d)
   Genes: GRMZM2G088088 or AC226235.2_FGP001 or GRMZM2G088088 or GRMZM2G004036 or AC226235.2_FGP001 or GRMZM2G004036

10. vestitone NADP+ oxidoreductase (rev)
   (-)-Vestitone + NADP => 2-Hydroxyformononetin + H+ + NADPH  (d)
   Genes: GRMZM2G088088 or AC226235.2_FGP001 or GRMZM2G088088 or GRMZM2G004036 or AC226235.2_FGP001 or GRMZM2G004036

11. UDP-glucose isoflavone 7-O-beta-D-glucosyltransferase (fwd)
   Formononetin + UDP-Glucose => Ononin + UDP  (cytosol)

12. UDP-glucose isoflavone 7-O-beta-D-glucosyltransferase (rev)
   Ononin + UDP => Formononetin + UDP-Glucose  (cytosol)

13. UDP-glucose isoflavone 7-O-beta-D-glucosyltransferase (fwd)
   Formononetin + UDP-Glucose => Ononin + UDP  (compartment p)

14. UDP-glucose isoflavone 7-O-beta-D-glucosyltransferase (rev)
   Ononin + UDP => Formononetin + UDP-Glucose  (compartment p)

15. UDP-glucose isoflavone 7-O-beta-D-glucosyltransferase (fwd)
   (-)-Maackiain + UDP-Glucose => Trifolirhizin + UDP  (compartment p)

16. UDP-glucose isoflavone 7-O-beta-D-glucosyltransferase (rev)
   Trifolirhizin + UDP => (-)-Maackiain + UDP-Glucose  (compartment p)

17. malonyl-CoA pterocarpan-7-O-beta-D-glucoside 6''-O-malonyltransferase (fwd)
   Malonyl-CoA + Trifolirhizin => (-)-Maackiain-3-O-Glucosyl-6''-O-Malonate + CoA  (compartment p)

18. malonyl-CoA pterocarpan-7-O-beta-D-glucoside 6''-O-malonyltransferase (rev)
   (-)-Maackiain-3-O-Glucosyl-6''-O-Malonate + CoA => Malonyl-CoA + Trifolirhizin  (compartment p)

19. UDP-glucose isoflavone 7-O-beta-D-glucosyltransferase (fwd)
   Formononetin + UDP-Glucose => Ononin + UDP  (q)

20. UDP-glucose isoflavone 7-O-beta-D-glucosyltransferase (rev)
   Ononin + UDP => Formononetin + UDP-Glucose  (q)

21. UDP-glucose isoflavone 7-O-beta-D-glucosyltransferase (fwd)
   (-)-Maackiain + UDP-Glucose => Trifolirhizin + UDP  (q)

22. UDP-glucose isoflavone 7-O-beta-D-glucosyltransferase (rev)
   Trifolirhizin + UDP => (-)-Maackiain + UDP-Glucose  (q)

23. malonyl-CoA pterocarpan-7-O-beta-D-glucoside 6''-O-malonyltransferase (fwd)
   Malonyl-CoA + Trifolirhizin => (-)-Maackiain-3-O-Glucosyl-6''-O-Malonate + CoA  (q)

24. malonyl-CoA pterocarpan-7-O-beta-D-glucoside 6''-O-malonyltransferase (rev)
   (-)-Maackiain-3-O-Glucosyl-6''-O-Malonate + CoA => Malonyl-CoA + Trifolirhizin  (q)

25. (-)-sophorol NADP+ oxidoreductase (fwd)
   2',7-Dihydroxy-4',5'-Methylenedioxyisoflavone + H+ + NADPH => (-)-Sophorol + NADP  (cytosol)
   Genes: GRMZM2G088088 or AC226235.2_FGP001 or GRMZM2G088088 or GRMZM2G004036 or AC226235.2_FGP001 or GRMZM2G004036

26. (-)-sophorol NADP+ oxidoreductase (rev)
   (-)-Sophorol + NADP => 2',7-Dihydroxy-4',5'-Methylenedioxyisoflavone + H+ + NADPH  (cytosol)
   Genes: GRMZM2G088088 or AC226235.2_FGP001 or GRMZM2G088088 or GRMZM2G004036 or AC226235.2_FGP001 or GRMZM2G004036

27. (-)-sophorol NADP+ oxidoreductase (fwd)
   2',7-Dihydroxy-4',5'-Methylenedioxyisoflavone + H+ + NADPH => (-)-Sophorol + NADP  (d)
   Genes: GRMZM2G088088 or AC226235.2_FGP001 or GRMZM2G088088 or GRMZM2G004036 or AC226235.2_FGP001 or GRMZM2G004036

28. (-)-sophorol NADP+ oxidoreductase (rev)
   (-)-Sophorol + NADP => 2',7-Dihydroxy-4',5'-Methylenedioxyisoflavone + H+ + NADPH  (d)
   Genes: GRMZM2G088088 or AC226235.2_FGP001 or GRMZM2G088088 or GRMZM2G004036 or AC226235.2_FGP001 or GRMZM2G004036

29. UDP-glucose isoflavone 7-O-beta-D-glucosyltransferase (fwd)
   (-)-Maackiain + UDP-Glucose => Trifolirhizin + UDP  (mitochondrion)

30. UDP-glucose isoflavone 7-O-beta-D-glucosyltransferase (rev)
   Trifolirhizin + UDP => (-)-Maackiain + UDP-Glucose  (mitochondrion)

31. malonyl-CoA pterocarpan-7-O-beta-D-glucoside 6''-O-malonyltransferase (fwd)
   Malonyl-CoA + Trifolirhizin => (-)-Maackiain-3-O-Glucosyl-6''-O-Malonate + CoA  (mitochondrion)

32. malonyl-CoA pterocarpan-7-O-beta-D-glucoside 6''-O-malonyltransferase (rev)
   (-)-Maackiain-3-O-Glucosyl-6''-O-Malonate + CoA => Malonyl-CoA + Trifolirhizin  (mitochondrion)

33. UDP-glucose isoflavone 7-O-beta-D-glucosyltransferase (fwd)
   (-)-Maackiain + UDP-Glucose => Trifolirhizin + UDP  (compartment x)

34. UDP-glucose isoflavone 7-O-beta-D-glucosyltransferase (rev)
   Trifolirhizin + UDP => (-)-Maackiain + UDP-Glucose  (compartment x)

35. malonyl-CoA pterocarpan-7-O-beta-D-glucoside 6''-O-malonyltransferase (fwd)
   Malonyl-CoA + Trifolirhizin => (-)-Maackiain-3-O-Glucosyl-6''-O-Malonate + CoA  (compartment x)

36. malonyl-CoA pterocarpan-7-O-beta-D-glucoside 6''-O-malonyltransferase (rev)
   (-)-Maackiain-3-O-Glucosyl-6''-O-Malonate + CoA => Malonyl-CoA + Trifolirhizin  (compartment x)

37. UDP-glucose isoflavone 7-O-beta-D-glucosyltransferase (fwd)
   (-)-Maackiain + UDP-Glucose => Trifolirhizin + UDP  (nucleus)

38. UDP-glucose isoflavone 7-O-beta-D-glucosyltransferase (rev)
   Trifolirhizin + UDP => (-)-Maackiain + UDP-Glucose  (nucleus)

39. malonyl-CoA pterocarpan-7-O-beta-D-glucoside 6''-O-malonyltransferase (fwd)
   Malonyl-CoA + Trifolirhizin => (-)-Maackiain-3-O-Glucosyl-6''-O-Malonate + CoA  (nucleus)

40. malonyl-CoA pterocarpan-7-O-beta-D-glucoside 6''-O-malonyltransferase (rev)
   (-)-Maackiain-3-O-Glucosyl-6''-O-Malonate + CoA => Malonyl-CoA + Trifolirhizin  (nucleus)

41. malonyl-CoA pterocarpan-7-O-beta-D-glucoside 6''-O-malonyltransferase (fwd)
   Trifolirhizin + Malonyl-CoA => (-)-Maackiain-3-O-Glucosyl-6''-O-Malonate + CoA  (cytosol)

42. malonyl-CoA pterocarpan-7-O-beta-D-glucoside 6''-O-malonyltransferase (rev)
   (-)-Maackiain-3-O-Glucosyl-6''-O-Malonate + CoA => Trifolirhizin + Malonyl-CoA  (cytosol)

Genes: GRMZM2G088088, AC226235.2_FGP001, GRMZM2G004036